A KEGG organism pathway
Organism: Dechloromonas sp. TW-R-39-2 (Prokaryotes > Bacteria > Betaproteobacteria > Dechloromonas)
Genes are placed on KEGG's reference pathway by orthology. The organism may not use every step.

## Reactions
Acetyl-CoA <=> Acetoacetyl-CoA. 2 Acetyl-CoA <=> CoA + Acetoacetyl-CoA (R00238, EC 2.3.1.9). Catalysed by acetyl-CoA C-acetyltransferase: GBK02_02220, GBK02_07065, GBK02_12105.
(S)-3-Hydroxy-3-methylglutaryl-CoA => Acetoacetate + Acetyl-CoA. (S)-3-Hydroxy-3-methylglutaryl-CoA <=> Acetyl-CoA + Acetoacetate (R01360, EC 4.1.3.4). Catalysed by hydroxymethylglutaryl-CoA lyase: GBK02_02175.
Succinate semialdehyde => Succinate. Succinate semialdehyde + NAD+ + H2O <=> Succinate + NADH + H+ (R00713, EC 1.2.1.16). Catalysed by succinate-semialdehyde dehydrogenase / glutarate-semialdehyde dehydrogenase: GBK02_02860, GBK02_16600.
Succinate semialdehyde => Succinate. Succinate semialdehyde + NADP+ + H2O <=> Succinate + NADPH + H+ (R00714, EC 1.2.1.16, 1.2.1.79). Catalysed by succinate-semialdehyde dehydrogenase / glutarate-semialdehyde dehydrogenase: GBK02_02860, GBK02_16600.
Acetoacetate => Acetoacetyl-CoA. ATP + Acetoacetate + CoA <=> AMP + Diphosphate + Acetoacetyl-CoA (R01357, EC 6.2.1.16). Catalysed by acetoacetyl-CoA synthetase: GBK02_02895.
Succinate <=> Fumarate. Quinone + Succinate <=> Hydroquinone + Fumarate (R02164, EC 1.3.5.1). Catalysed by succinate dehydrogenase flavoprotein subunit: sdhA (GBK02_08280); succinate dehydrogenase iron-sulfur subunit: sdhB (GBK02_08285); succinate dehydrogenase cytochrome b subunit: sdhC (GBK02_08270); succinate dehydrogenase membrane anchor subunit: sdhD (GBK02_08275).
(R)-Malate <=> Pyruvate. (R)-Malate + NAD+ <=> Pyruvate + CO2 + NADH + H+ (R00215, EC 1.1.1.83). Catalysed by tartrate dehydrogenase/decarboxylase / D-malate dehydrogenase: GBK02_05430.
Pyruvate => (S)-2-Acetolactate. (S)-2-Acetolactate + CO2 <=> 2 Pyruvate (R00226, EC 2.2.1.6). Catalysed by acetolactate synthase I/II/III large subunit: ilvB (GBK02_06810), ilvB (GBK02_08580); acetolactate synthase I/III small subunit: ilvN (GBK02_06815), ilvN (GBK02_08575).
Pyruvate => Acetyl-CoA. 2 Reduced ferredoxin + Acetyl-CoA + CO2 + 2 H+ <=> 2 Oxidized ferredoxin + Pyruvate + CoA (R01196, EC 1.2.7.1). Catalysed by pyruvate-ferredoxin/flavodoxin oxidoreductase: nifJ (GBK02_08395).
Butanoyl-CoA => Crotonoyl-CoA. Butanoyl-CoA + FAD <=> FADH2 + Crotonoyl-CoA (R01175, EC 1.3.8.1). Catalysed by butyryl-CoA dehydrogenase: GBK02_02210.
Crotonoyl-CoA <=> (S)-3-Hydroxybutanoyl-CoA. (S)-3-Hydroxybutanoyl-CoA <=> Crotonoyl-CoA + H2O (R03026, EC 4.2.1.17). Catalysed by enoyl-CoA hydratase: GBK02_02600; 3-hydroxyacyl-CoA dehydrogenase / enoyl-CoA hydratase / 3-hydroxybutyryl-CoA epimerase: GBK02_12095.
(S)-3-Hydroxybutanoyl-CoA <=> Acetoacetyl-CoA. (S)-3-Hydroxybutanoyl-CoA + NAD+ <=> Acetoacetyl-CoA + NADH + H+ (R01975, EC 1.1.1.35). Catalysed by 3-hydroxyacyl-CoA dehydrogenase / enoyl-CoA hydratase / 3-hydroxybutyryl-CoA epimerase: GBK02_12095; 3-hydroxyacyl-CoA dehydrogenase: GBK02_12085.
(S)-3-Hydroxybutanoyl-CoA <=> Acetoacetyl-CoA. (S)-3-Hydroxybutanoyl-CoA + NADP+ <=> Acetoacetyl-CoA + NADPH + H+ (R01976, EC 1.1.1.157). Catalysed by 3-hydroxybutyryl-CoA dehydrogenase: paaC (GBK02_02625).
(S)-3-Hydroxybutanoyl-CoA <=> (R)-3-Hydroxybutanoyl-CoA (R03276, EC 5.1.2.3). Catalysed by 3-hydroxyacyl-CoA dehydrogenase / enoyl-CoA hydratase / 3-hydroxybutyryl-CoA epimerase: GBK02_12095.
(R)-3-Hydroxybutanoyl-CoA <=> Acetoacetyl-CoA. (R)-3-Hydroxybutanoyl-CoA + NADP+ <=> Acetoacetyl-CoA + NADPH + H+ (R01977, EC 1.1.1.36). Catalysed by acetoacetyl-CoA reductase: phbB (GBK02_09475), phbB (GBK02_09480).
(R)-3-Hydroxybutanoyl-CoA <=> Crotonoyl-CoA. (R)-3-Hydroxybutanoyl-CoA <=> Crotonoyl-CoA + H2O (R03027, EC 4.2.1.55). Catalysed by 3-hydroxybutyryl-CoA dehydratase: GBK02_15250.
(R)-3-Hydroxybutanoyl-CoA <=> Poly-beta-hydroxybutyrate. n (R)-3-Hydroxybutanoyl-CoA <=> Poly-beta-hydroxybutyrate + n CoA (R04254, EC 2.3.1.304). Catalysed by poly[(R)-3-hydroxyalkanoate] polymerase subunit PhaC: phaC (GBK02_02250), phaC (GBK02_09470), GBK02_13300.

Name of this pathway: Butanoate metabolism - Dechloromonas sp. TW-R-39-2
KEGG pathway dech00650
Class: Metabolism > Carbohydrate metabolism
